# Carbon metabolism - Microbacterium aurugineum
KEGG pathway maug01200
Organism: Microbacterium aurugineum (Prokaryotes > Bacteria > Actinomycetota > Microbacterium)
Genes are placed on KEGG's reference pathway by orthology. The organism may not use every step.
Class: Pathway map

Carbon metabolism is the most basic aspect of life. This map presents an overall view of central carbon metabolism, where the number of carbons is shown for each compound denoted by a circle, excluding a cofactor (CoA, CoM, THF, or THMPT) that is replaced by an asterisk. The map contains carbon utilization pathways of glycolysis (map00010), pentose phosphate pathway (map00030), and citrate cycle (map00020), and six known carbon fixation pathways (map00710 and map00720) as well as some pathways of methane metabolism (map00680). The six carbon fixation pathways are: (1) reductive pentose phosphate cycle (Calvin cycle) in plants and cyanobacteria that perform oxygenic photosynthesis, (2) reductive citrate cycle in photosynthetic green sulfur bacteria and some chemolithoautotrophs, (3) 3-hydroxypropionate bi-cycle in photosynthetic green nonsulfur bacteria, two variants of 4-hydroxybutyrate pathways in Crenarchaeota called (4) hydroxypropionate-hydroxybutyrate cycle and (5) dicarboxylate-hydroxybutyrate cycle, and (6) reductive acetyl-CoA pathway in methanogenic bacteria.

Pentose phosphate pathway (Pentose phosphate cycle) (module M00004, complete in this genome)
1) beta-D-Glucose 6-phosphate => D-Glucono-1,5-lactone 6-phosphate. beta-D-Glucose 6-phosphate + NADP+ <=> D-Glucono-1,5-lactone 6-phosphate + NADPH + H+ (R02736, EC 1.1.1.363, 1.1.1.49). Catalysed by glucose-6-phosphate 1-dehydrogenase: zwf (KV397_07140). Alternatively: beta-D-Glucose 6-phosphate + NAD+ <=> D-Glucono-1,5-lactone 6-phosphate + NADH + H+ (R10907, EC 1.1.1.363). Catalysed by glucose-6-phosphate 1-dehydrogenase: zwf.
2) D-Glucono-1,5-lactone 6-phosphate => 6-Phospho-D-gluconate. D-Glucono-1,5-lactone 6-phosphate + H2O <=> 6-Phospho-D-gluconate (R02035, EC 3.1.1.31). Catalysed by 6-phosphogluconolactonase: pgl (KV397_07130).
3) 6-Phospho-D-gluconate => D-Ribulose 5-phosphate. 6-Phospho-D-gluconate + NADP+ <=> D-Ribulose 5-phosphate + CO2 + NADPH + H+ (R01528, EC 1.1.1.44). Catalysed by 6-phosphogluconate dehydrogenase: gndA (KV397_05155). Alternatively: 6-Phospho-D-gluconate + NAD+ <=> D-Ribulose 5-phosphate + CO2 + NADH + H+ (R10221, EC 1.1.1.343). Catalysed by 6-phosphogluconate dehydrogenase: gndA.
4) D-Ribulose 5-phosphate <=> D-Xylulose 5-phosphate (R01529, EC 5.1.3.1). Catalysed by ribulose-phosphate 3-epimerase: rpe (KV397_08030).
5) From the product of step 3: D-Ribulose 5-phosphate <=> D-Ribose 5-phosphate. D-Ribose 5-phosphate <=> D-Ribulose 5-phosphate (R01056, EC 5.3.1.6). Catalysed by ribose 5-phosphate isomerase B: KV397_03185, KV397_08460.
6) D-Ribose 5-phosphate + D-Xylulose 5-phosphate <=> Sedoheptulose 7-phosphate + D-Glyceraldehyde 3-phosphate. Sedoheptulose 7-phosphate + D-Glyceraldehyde 3-phosphate <=> D-Ribose 5-phosphate + D-Xylulose 5-phosphate (R01641, EC 2.2.1.1). Catalysed by transketolase: tkt (KV397_07155).
7) Sedoheptulose 7-phosphate + D-Glyceraldehyde 3-phosphate <=> D-Erythrose 4-phosphate + D-Fructose 6-phosphate (R08575, EC 2.2.1.2). Catalysed by transaldolase: KV397_01840, tal (KV397_07150).
8) D-Erythrose 4-phosphate + D-Xylulose 5-phosphate <=> D-Fructose 6-phosphate + D-Glyceraldehyde 3-phosphate. D-Fructose 6-phosphate + D-Glyceraldehyde 3-phosphate <=> D-Erythrose 4-phosphate + D-Xylulose 5-phosphate (R01067, EC 2.2.1.1). Catalysed by transketolase: tkt.
9) D-Fructose 6-phosphate <=> alpha-D-Glucose 6-phosphate. alpha-D-Glucose 6-phosphate <=> D-Fructose 6-phosphate (R13199, EC 5.3.1.9). Catalysed by glucose-6-phosphate isomerase: KV397_07145; glucose-6-phosphate isomerase, archaeal: KV397_01920.
10) alpha-D-Glucose 6-phosphate <=> beta-D-Glucose 6-phosphate (R02739, EC 5.3.1.9). Catalysed by glucose-6-phosphate isomerase: KV397_07145; glucose-6-phosphate isomerase, archaeal: KV397_01920.

Glycolysis (Embden-Meyerhof pathway), glucose => pyruvate (module M00001, complete in this genome)
1) alpha-D-Glucose => alpha-D-Glucose 6-phosphate. ATP + alpha-D-Glucose <=> ADP + alpha-D-Glucose 6-phosphate (R01786, EC 2.7.1.2). Catalysed by glucokinase: KV397_00220, KV397_01275, KV397_09130, KV397_11995, KV397_15730, KV397_16160. Alternatively: Polyphosphate + alpha-D-Glucose <=> Polyphosphate + alpha-D-Glucose 6-phosphate (R02189, EC 2.7.1.63). Catalysed by polyphosphate glucokinase: KV397_07440.
2) alpha-D-Glucose 6-phosphate <=> D-Fructose 6-phosphate. Reaction R13199 (KV397_07145, KV397_01920), as in step 9 of module M00004.
3) D-Fructose 6-phosphate => D-Fructose 1,6-bisphosphate. ATP + D-Fructose 6-phosphate <=> ADP + D-Fructose 1,6-bisphosphate (R00756, EC 2.7.1.11). Catalysed by ATP-dependent phosphofructokinase / diphosphate-dependent phosphofructokinase: KV397_09545.
4) D-Fructose 1,6-bisphosphate <=> Glycerone phosphate + D-Glyceraldehyde 3-phosphate (R01068, EC 4.1.2.13). Catalysed by fructose-bisphosphate aldolase, class II: fbaA (KV397_11065), KV397_12295, KV397_16150.
5) Glycerone phosphate <=> D-Glyceraldehyde 3-phosphate. D-Glyceraldehyde 3-phosphate <=> Glycerone phosphate (R01015, EC 5.3.1.1). Catalysed by triosephosphate isomerase (TIM): KV397_03190, tpiA (KV397_06535).
6) D-Glyceraldehyde 3-phosphate <=> 3-Phospho-D-glyceroyl phosphate. D-Glyceraldehyde 3-phosphate + Orthophosphate + NAD+ <=> 3-Phospho-D-glyceroyl phosphate + NADH + H+ (R01061, EC 1.2.1.12). Catalysed by glyceraldehyde 3-phosphate dehydrogenase (phosphorylating): gap (KV397_06525), KV397_11455.
7) 3-Phospho-D-glyceroyl phosphate <=> 3-Phospho-D-glycerate. ATP + 3-Phospho-D-glycerate <=> ADP + 3-Phospho-D-glyceroyl phosphate (R01512, EC 2.7.2.3). Catalysed by phosphoglycerate kinase: KV397_06530.
8) 3-Phospho-D-glycerate <=> 2-Phospho-D-glycerate. 2-Phospho-D-glycerate <=> 3-Phospho-D-glycerate (R01518, EC 5.4.2.11). Catalysed by 2,3-bisphosphoglycerate-dependent phosphoglycerate mutase: KV397_04365; 2,3-bisphosphoglycerate-dependent phosphoglycerate mutase: KV397_08760.
9) 2-Phospho-D-glycerate <=> Phosphoenolpyruvate. 2-Phospho-D-glycerate <=> Phosphoenolpyruvate + H2O (R00658, EC 4.2.1.11). Catalysed by enolase 1/2/3: eno (KV397_11220).
10) Phosphoenolpyruvate => Pyruvate. ATP + Pyruvate <=> ADP + Phosphoenolpyruvate (R00200, EC 2.7.1.40). Catalysed by pyruvate kinase: pyk (KV397_08095).

Citrate cycle (TCA cycle, Krebs cycle) (module M00009, complete in this genome)
1) Acetyl-CoA + Oxaloacetate <=> Citrate. Citrate + CoA <=> Acetyl-CoA + H2O + Oxaloacetate (R00351, EC 2.3.3.1, 2.3.3.5). Catalysed by citrate synthase: KV397_10800; 2-methylcitrate synthase: KV397_01945.
2) Citrate => Isocitrate. Citrate <=> cis-Aconitate + H2O (R01325, EC 4.2.1.3). Catalysed by aconitate hydratase A / 2-methylisocitrate dehydratase: KV397_07595. Then: Isocitrate <=> cis-Aconitate + H2O (R01900, EC 4.2.1.3). Catalysed by aconitate hydratase A / 2-methylisocitrate dehydratase: KV397_07595. Alternatively: Citrate <=> Isocitrate (R01324, EC 4.2.1.3). Catalysed by aconitate hydratase A / 2-methylisocitrate dehydratase: KV397_07595.
3) Isocitrate => 2-Oxoglutarate. Isocitrate + NADP+ <=> Oxalosuccinate + NADPH + H+ (R01899, EC 1.1.1.42). Catalysed by isocitrate dehydrogenase: KV397_12025. Then: Oxalosuccinate <=> 2-Oxoglutarate + CO2 (R00268, EC 1.1.1.42). Catalysed by isocitrate dehydrogenase: KV397_12025. Alternatively: Isocitrate + NADP+ <=> 2-Oxoglutarate + CO2 + NADPH + H+ (R00267, EC 1.1.1.42). Catalysed by isocitrate dehydrogenase: KV397_12025.
4) 2-Oxoglutarate + Enzyme N6-(lipoyl)lysine => [Dihydrolipoyllysine-residue succinyltransferase] S-succinyldihydrolipoyllysine. 2-Oxoglutarate + Thiamin diphosphate <=> 3-Carboxy-1-hydroxypropyl-ThPP + CO2 (R00621, EC 1.2.4.2). Catalysed by multifunctional 2-oxoglutarate metabolism enzyme: KV397_10185. Then: 3-Carboxy-1-hydroxypropyl-ThPP + Enzyme N6-(lipoyl)lysine <=> [Dihydrolipoyllysine-residue succinyltransferase] S-succinyldihydrolipoyllysine + Thiamin diphosphate (R03316, EC 1.2.4.2). Catalysed by multifunctional 2-oxoglutarate metabolism enzyme: KV397_10185. Alternatively: 2-Oxoglutarate + Enzyme N6-(lipoyl)lysine <=> [Dihydrolipoyllysine-residue succinyltransferase] S-succinyldihydrolipoyllysine + CO2 (R01700, EC 1.2.4.2). Catalysed by multifunctional 2-oxoglutarate metabolism enzyme: KV397_10185.
5) [Dihydrolipoyllysine-residue succinyltransferase] S-succinyldihydrolipoyllysine => Succinyl-CoA + Enzyme N6-(dihydrolipoyl)lysine. Succinyl-CoA + Enzyme N6-(dihydrolipoyl)lysine <=> CoA + [Dihydrolipoyllysine-residue succinyltransferase] S-succinyldihydrolipoyllysine (R02570, EC 2.3.1.61). Catalysed by multifunctional 2-oxoglutarate metabolism enzyme: KV397_10185.
6) Enzyme N6-(dihydrolipoyl)lysine => Enzyme N6-(lipoyl)lysine. Enzyme N6-(dihydrolipoyl)lysine + NAD+ <=> Enzyme N6-(lipoyl)lysine + NADH + H+ (R07618, EC 1.8.1.4). Catalysed by dihydrolipoyl dehydrogenase: lpdA (KV397_06140), lpdA (KV397_07505).
7) Succinyl-CoA <=> Succinate. ATP + Succinate + CoA <=> ADP + Orthophosphate + Succinyl-CoA (R00405, EC 6.2.1.5). Catalysed by succinyl-CoA synthetase alpha subunit: sucD (KV397_12170); succinyl-CoA synthetase beta subunit: sucC (KV397_12175).
8) Succinate <=> Fumarate. Quinone + Succinate <=> Hydroquinone + Fumarate (R02164, EC 1.3.5.1). Catalysed by succinate dehydrogenase flavoprotein subunit: sdhA (KV397_05210), KV397_13830; succinate dehydrogenase iron-sulfur subunit: KV397_05205; succinate dehydrogenase cytochrome b subunit: sdhC (KV397_05220); succinate dehydrogenase membrane anchor subunit: KV397_05215.
9) Fumarate <=> (S)-Malate. (S)-Malate <=> Fumarate + H2O (R01082, EC 4.2.1.2). Catalysed by fumarate hydratase, class II: KV397_11110.
10) (S)-Malate => Oxaloacetate. (S)-Malate + NAD+ <=> Oxaloacetate + NADH + H+ (R00342, EC 1.1.1.37). Catalysed by malate dehydrogenase: KV397_14325. Alternatively: (S)-Malate + Quinone <=> Oxaloacetate + Hydroquinone (R00361, EC 1.1.5.4). Catalysed by malate dehydrogenase (quinone): KV397_04130.

Methylcitrate cycle (module M00982, complete in this genome)
1) Oxaloacetate + Propanoyl-CoA <=> 2-Methylcitrate. 2-Methylcitrate + CoA <=> Propanoyl-CoA + Oxaloacetate + H2O (R00931, EC 2.3.3.5). Catalysed by 2-methylcitrate synthase: KV397_01945.
2) 2-Methylcitrate => 2-Methyl-trans-aconitate. Reaction R11263. No gene is listed for this step.
3) 2-Methyl-trans-aconitate => (Z)-But-2-ene-1,2,3-tricarboxylate. Reaction R11264. No gene is listed for this step.
* Alternative to steps 2-3: 2-Methylcitrate => (Z)-But-2-ene-1,2,3-tricarboxylate. 2-Methylcitrate <=> (Z)-But-2-ene-1,2,3-tricarboxylate + H2O (R04424, EC 4.2.1.79). Catalysed by 2-methylcitrate dehydratase: KV397_01935.
4) (Z)-But-2-ene-1,2,3-tricarboxylate <=> (2S,3R)-3-Hydroxybutane-1,2,3-tricarboxylate. (2S,3R)-3-Hydroxybutane-1,2,3-tricarboxylate <=> (Z)-But-2-ene-1,2,3-tricarboxylate + H2O (R04425, EC 4.2.1.99). Catalysed by aconitate hydratase A / 2-methylisocitrate dehydratase: KV397_07595.
5) (2S,3R)-3-Hydroxybutane-1,2,3-tricarboxylate <=> Succinate. (2S,3R)-3-Hydroxybutane-1,2,3-tricarboxylate <=> Pyruvate + Succinate (R00409, EC 4.1.3.30). Catalysed by isocitrate/methylisocitrate lyase: aceA (KV397_03755); methylisocitrate lyase: prpB (KV397_01940).
6) Succinate <=> Fumarate. Reaction R02164 (sdhA, KV397_13830, KV397_05205, sdhC, KV397_05215), as in step 8 of module M00009.
7) Fumarate <=> (S)-Malate. Reaction R01082 (KV397_11110), as in step 9 of module M00009.
8) (S)-Malate => Oxaloacetate. Reaction R00342 (KV397_14325), as in step 10 of module M00009. Alternatively: Reaction R00361 (KV397_04130), as in step 10 of module M00009.

Glyoxylate cycle (module M00012, complete in this genome)
1) Acetyl-CoA + Oxaloacetate <=> Citrate. Reaction R00351 (KV397_10800, KV397_01945), as in step 1 of module M00009.
2) Citrate => cis-Aconitate. Reaction R01325 (KV397_07595), as in step 2 of module M00009.
3) cis-Aconitate => Isocitrate. Reaction R01900 (KV397_07595), as in step 2 of module M00009.
4) Isocitrate => Glyoxylate. Isocitrate <=> Succinate + Glyoxylate (R00479, EC 4.1.3.1). Catalysed by isocitrate/methylisocitrate lyase: aceA.
5) Acetyl-CoA + Glyoxylate <=> (S)-Malate. (S)-Malate + CoA <=> Acetyl-CoA + H2O + Glyoxylate (R00472, EC 2.3.3.9). Catalysed by malate synthase: aceB (KV397_03750).
6) (S)-Malate <=> Oxaloacetate. Reaction R00342 (KV397_14325), as in step 10 of module M00009.

Glycine cleavage system (module M00621, complete in this genome)
1) Glycine + Lipoylprotein <=> [Protein]-S8-aminomethyldihydrolipoyllysine + CO2 (R03425, EC 1.4.4.2). Catalysed by glycine cleavage system P protein (glycine dehydrogenase): gcvP (KV397_10875); glycine cleavage system P protein (glycine dehydrogenase) subunit 1: gcvPA (KV397_15400); glycine cleavage system P protein (glycine dehydrogenase) subunit 2: gcvPB (KV397_15395).
2) [Protein]-S8-aminomethyldihydrolipoyllysine + Tetrahydrofolate <=> Dihydrolipoylprotein + 5,10-Methylenetetrahydrofolate + Ammonia (R04125, EC 2.1.2.10). Catalysed by glycine cleavage system T protein (aminomethyltransferase): gcvT (KV397_10885).
3) Dihydrolipoylprotein => Lipoylprotein. Dihydrolipoylprotein + NAD+ <=> Lipoylprotein + NADH + H+ (R03815, EC 1.8.1.4). Catalysed by dihydrolipoyl dehydrogenase: lpdA.
4) From the substrate of step 2: Glycine + Tetrahydrofolate => Ammonia + 5,10-Methylenetetrahydrofolate. Glycine + Tetrahydrofolate + NAD+ <=> 5,10-Methylenetetrahydrofolate + Ammonia + CO2 + NADH + H+ (R01221, EC 1.4.1.27). Catalysed by glycine cleavage system P protein (glycine dehydrogenase): gcvP; glycine cleavage system P protein (glycine dehydrogenase) subunit 1: gcvPA; glycine cleavage system P protein (glycine dehydrogenase) subunit 2: gcvPB; dihydrolipoyl dehydrogenase: lpdA; glycine cleavage system T protein (aminomethyltransferase): gcvT; glycine cleavage system H protein: gcvH (KV397_10880).

Serine biosynthesis, glycerate-3P => serine (module M00020, complete in this genome)
1) 3-Phospho-D-glycerate => 3-Phosphonooxypyruvate. 3-Phospho-D-glycerate + NAD+ <=> 3-Phosphonooxypyruvate + NADH + H+ (R01513, EC 1.1.1.95). Catalysed by D-3-phosphoglycerate dehydrogenase / 2-oxoglutarate reductase: KV397_01910, serA (KV397_09090), KV397_16525.
2) 3-Phosphonooxypyruvate => O-Phospho-L-serine. O-Phospho-L-serine + 2-Oxoglutarate <=> 3-Phosphonooxypyruvate + L-Glutamate (R04173, EC 2.6.1.52). Catalysed by phosphoserine aminotransferase: serC (KV397_04590).
3) O-Phospho-L-serine => L-Serine. O-Phospho-L-serine + H2O <=> L-Serine + Orthophosphate (R00582, EC 3.1.3.3). Catalysed by phosphoserine phosphatase: serB (KV397_07285).

Cysteine biosynthesis, serine => cysteine (module M00021, complete in this genome)
1) L-Serine => O-Acetyl-L-serine. L-Serine + Acetyl-CoA <=> O-Acetyl-L-serine + CoA (R00586, EC 2.3.1.30). Catalysed by serine O-acetyltransferase: cysE (KV397_09815).
2) O-Acetyl-L-serine + Hydrogen sulfide => L-Cysteine. O-Acetyl-L-serine + Hydrogen sulfide <=> L-Cysteine + Acetate (R00897, EC 2.5.1.47). Catalysed by cysteine synthase: cysK (KV397_09810).

Phosphate acetyltransferase-acetate kinase pathway, acetyl-CoA => acetate (module M00579, complete in this genome)
1) Acetyl-CoA <=> Acetyl phosphate. Acetyl-CoA + Orthophosphate <=> CoA + Acetyl phosphate (R00230, EC 2.3.1.8). Catalysed by phosphate acetyltransferase: pta (KV397_04085).
2) Acetyl phosphate <=> Acetate. ATP + Acetate <=> ADP + Acetyl phosphate (R00315, EC 2.7.2.1). Catalysed by acetate kinase: KV397_04090.

Reductive pentose phosphate cycle (Calvin cycle) (module M00165, partly present)
1) CO2 + D-Ribulose 1,5-bisphosphate => 3-Phospho-D-glycerate. Reaction R00024. No gene is listed for this step.
2) 3-Phospho-D-glycerate <=> 3-Phospho-D-glyceroyl phosphate. Reaction R01512 (KV397_06530), as in step 7 of module M00001.
3) 3-Phospho-D-glyceroyl phosphate <=> D-Glyceraldehyde 3-phosphate. Reaction R01061 (gap, KV397_11455), as in step 6 of module M00001.
4) D-Glyceraldehyde 3-phosphate <=> Glycerone phosphate. Reaction R01015 (KV397_03190, tpiA), as in step 5 of module M00001.
5) D-Glyceraldehyde 3-phosphate + Glycerone phosphate <=> D-Fructose 1,6-bisphosphate. Reaction R01068 (fbaA, KV397_12295, KV397_16150), as in step 4 of module M00001.
6) D-Fructose 1,6-bisphosphate => D-Fructose 6-phosphate. D-Fructose 1,6-bisphosphate + H2O <=> D-Fructose 6-phosphate + Orthophosphate (R00762, EC 3.1.3.11). Catalysed by fructose-1,6-bisphosphatase II: glpX (KV397_11060).
7) D-Fructose 6-phosphate + D-Glyceraldehyde 3-phosphate <=> D-Erythrose 4-phosphate + D-Xylulose 5-phosphate. Reaction R01067 (tkt), as in step 8 of module M00004.
8) D-Erythrose 4-phosphate + Glycerone phosphate => Sedoheptulose 1,7-bisphosphate. Sedoheptulose 1,7-bisphosphate <=> Glycerone phosphate + D-Erythrose 4-phosphate (R01829, EC 4.1.2.13). Catalysed by fructose-bisphosphate aldolase, class II: fbaA, KV397_12295, KV397_16150.
9) From the product of step 7: D-Erythrose 4-phosphate + D-Fructose 6-phosphate <=> Sedoheptulose 7-phosphate + D-Glyceraldehyde 3-phosphate. Reaction R08575 (KV397_01840, tal), as in step 7 of module M00004.
10) From the product of step 8: Sedoheptulose 1,7-bisphosphate => Sedoheptulose 7-phosphate. Reaction R01845. No gene is listed for this step.
11) Sedoheptulose 7-phosphate + D-Glyceraldehyde 3-phosphate <=> D-Ribose 5-phosphate + D-Xylulose 5-phosphate. Reaction R01641 (tkt), as in step 6 of module M00004.
12) D-Ribose 5-phosphate <=> D-Ribulose 5-phosphate. Reaction R01056 (KV397_03185, KV397_08460), as in step 5 of module M00004.
13) From the product of step 11: D-Xylulose 5-phosphate <=> D-Ribulose 5-phosphate. Reaction R01529 (rpe), as in step 4 of module M00004.
14) D-Ribulose 5-phosphate => D-Ribulose 1,5-bisphosphate. Reaction R01523. No gene is listed for this step.

Reductive citrate cycle (Arnon-Buchanan cycle) (module M00173, partly present)
1) Acetyl-CoA <=> Pyruvate. Reaction R01196 or R10866. No gene is listed for this step.
2) Pyruvate => Phosphoenolpyruvate. ATP + Pyruvate + H2O <=> AMP + Phosphoenolpyruvate + Orthophosphate (R00199, EC 2.7.9.2). Catalysed by pyruvate, water dikinase: ppsA (KV397_02585).
3) Phosphoenolpyruvate => Oxaloacetate. Orthophosphate + Oxaloacetate <=> H2O + Phosphoenolpyruvate + CO2 (R00345, EC 4.1.1.31). Catalysed by phosphoenolpyruvate carboxylase: KV397_11285.
* Alternative to steps 2-3: Pyruvate => Oxaloacetate. ATP + Pyruvate + HCO3- <=> ADP + Orthophosphate + Oxaloacetate (R00344, EC 6.4.1.1). Catalysed by pyruvate carboxylase: KV397_06170.
4) Oxaloacetate <=> (S)-Malate. Reaction R00342 (KV397_14325), as in step 10 of module M00009.
5) (S)-Malate <=> Fumarate. Reaction R01082 (KV397_11110), as in step 9 of module M00009.
6) Fumarate <=> Succinate. Reaction R02164 (sdhA, KV397_13830, KV397_05205, sdhC, KV397_05215), as in step 8 of module M00009.
7) Succinate <=> Succinyl-CoA. Reaction R00405 (sucD, sucC), as in step 7 of module M00009.
8) Succinyl-CoA <=> 2-Oxoglutarate. Reaction R01197. No gene is listed for this step.
9) 2-Oxoglutarate <=> Isocitrate. Reaction R00267 (KV397_12025), as in step 3 of module M00009.
10) Isocitrate => cis-Aconitate. Reaction R01900 (KV397_07595), as in step 2 of module M00009.
11) cis-Aconitate => Citrate. Reaction R01325 (KV397_07595), as in step 2 of module M00009.
12) Citrate => (3S)-Citryl-CoA. Reaction R01322. No gene is listed for this step.
13) (3S)-Citryl-CoA => Oxaloacetate + Acetyl-CoA. Reaction R00354. No gene is listed for this step.

Semi-phosphorylative Entner-Doudoroff pathway, gluconate => glycerate-3P (module M00308, partly present)
1) D-Gluconic acid => 2-Dehydro-3-deoxy-D-gluconate. Reaction R01538. No gene is listed for this step.
2) 2-Dehydro-3-deoxy-D-gluconate => 2-Dehydro-3-deoxy-6-phospho-D-gluconate. ATP + 2-Dehydro-3-deoxy-D-gluconate <=> ADP + 2-Dehydro-3-deoxy-6-phospho-D-gluconate (R01541, EC 2.7.1.45). Catalysed by 2-dehydro-3-deoxygluconokinase: KV397_04785, KV397_12995.
3) 2-Dehydro-3-deoxy-6-phospho-D-gluconate <=> D-Glyceraldehyde 3-phosphate + Pyruvate (R05605, EC 4.1.2.14). Catalysed by 2-dehydro-3-deoxyphosphogluconate aldolase / (4S)-4-hydroxy-2-oxoglutarate aldolase: KV397_01665.
4) D-Glyceraldehyde 3-phosphate <=> 3-Phospho-D-glyceroyl phosphate. Reaction R01061 (gap, KV397_11455), as in step 6 of module M00001.
5) 3-Phospho-D-glyceroyl phosphate <=> 3-Phospho-D-glycerate. Reaction R01512 (KV397_06530), as in step 7 of module M00001.

Further reactions
* Acetyl-CoA => Malonyl-CoA. ATP + Acetyl-CoA + HCO3- <=> ADP + Orthophosphate + Malonyl-CoA (R00742, EC 6.4.1.2). Catalysed by acetyl-CoA/propionyl-CoA/long-chain acyl-CoA carboxylase, biotin carboxylase, biotin carboxyl carrier protein: KV397_05345, KV397_14930.
* Propanoyl-CoA => (S)-Methylmalonyl-CoA. ATP + Propanoyl-CoA + HCO3- <=> ADP + Orthophosphate + (S)-Methylmalonyl-CoA (R01859, EC 6.4.1.3). Catalysed by acetyl-CoA/propionyl-CoA/long-chain acyl-CoA carboxylase, biotin carboxylase, biotin carboxyl carrier protein: KV397_05345, KV397_14930; propionyl-CoA/long-chain acyl-CoA carboxylase carboxyl transferase subunit: KV397_05385.
* Crotonoyl-CoA <=> (S)-3-Hydroxybutanoyl-CoA. (S)-3-Hydroxybutanoyl-CoA <=> Crotonoyl-CoA + H2O (R03026, EC 4.2.1.150). Catalysed by short-chain-enoyl-CoA hydratase: KV397_11735.
* Acetoacetyl-CoA <=> Acetyl-CoA. 2 Acetyl-CoA <=> CoA + Acetoacetyl-CoA (R00238, EC 2.3.1.9). Catalysed by acetyl-CoA C-acetyltransferase: KV397_09205.
* Hydrogen peroxide => Oxygen. 2 Hydrogen peroxide <=> Oxygen + 2 H2O (R00009, EC 1.11.1.6). Catalysed by catalase: KV397_00255.
* Glycine => L-Serine. 5,10-Methylenetetrahydrofolate + Glycine + H2O <=> Tetrahydrofolate + L-Serine (R00945, EC 2.1.2.1). Catalysed by glycine hydroxymethyltransferase: KV397_11955.
* Acetate => Acetyl-CoA. ATP + Acetate + CoA <=> AMP + Diphosphate + Acetyl-CoA (R00235, EC 6.2.1.1). Catalysed by acetyl-CoA synthetase: KV397_00330, acs (KV397_04190), acs (KV397_06455).
* 10-Formyltetrahydrofolate => 5,10-Methenyltetrahydrofolate. 5,10-Methenyltetrahydrofolate + H2O <=> 10-Formyltetrahydrofolate + H+ (R01655, EC 3.5.4.9). Catalysed by methylenetetrahydrofolate dehydrogenase (NADP+) / methenyltetrahydrofolate cyclohydrolase: KV397_11950.
* 5,10-Methenyltetrahydrofolate => 5,10-Methylenetetrahydrofolate. 5,10-Methylenetetrahydrofolate + NADP+ <=> 5,10-Methenyltetrahydrofolate + NADPH (R01220, EC 1.5.1.5). Catalysed by methylenetetrahydrofolate dehydrogenase (NADP+) / methenyltetrahydrofolate cyclohydrolase: KV397_11950.
* 5,10-Methylenetetrahydrofolate => 5-Methyltetrahydrofolate. 5-Methyltetrahydrofolate + NAD+ <=> 5,10-Methylenetetrahydrofolate + NADH + H+ (R07168, EC 1.5.1.54). Catalysed by methylenetetrahydrofolate reductase (NADH): KV397_05580.
* Propanoyl-CoA => Propenoyl-CoA. Propanoyl-CoA + Oxygen <=> Propenoyl-CoA + Hydrogen peroxide (R12356, EC 1.3.3.6). Catalysed by acyl-CoA oxidase: KV397_14480.
* 3-Oxopropanoate => Acetyl-CoA. 3-Oxopropanoate + CoA + NAD+ <=> Acetyl-CoA + CO2 + NADH + H+ (R00705, EC 1.2.1.18, 1.2.1.27). Catalysed by malonate-semialdehyde dehydrogenase (acetylating) / methylmalonate-semialdehyde dehydrogenase: KV397_01730, KV397_01980, KV397_04755.
* 3-Oxopropanoate => Acetyl-CoA. 3-Oxopropanoate + CoA + NADP+ <=> Acetyl-CoA + CO2 + NADPH + H+ (R00706, EC 1.2.1.18). Catalysed by malonate-semialdehyde dehydrogenase (acetylating) / methylmalonate-semialdehyde dehydrogenase: KV397_01730, KV397_01980, KV397_04755.
* D-Ribose 5-phosphate <=> 5-Phospho-alpha-D-ribose 1-diphosphate. ATP + D-Ribose 5-phosphate <=> AMP + 5-Phospho-alpha-D-ribose 1-diphosphate (R01049, EC 2.7.6.1). Catalysed by ribose-phosphate pyrophosphokinase: KV397_05115.
* Pyruvate => Acetyl-CoA. Pyruvate + CoA + NAD+ <=> Acetyl-CoA + CO2 + NADH + H+ (R00209, EC 1.2.1.104). Catalysed by pyruvate dehydrogenase E1 component: aceE (KV397_07370); dihydrolipoyl dehydrogenase: lpdA; pyruvate dehydrogenase E2 component (dihydrolipoyllysine-residue acetyltransferase): sucB (KV397_07500).
* Butanoyl-CoA => Crotonoyl-CoA. Butanoyl-CoA + FAD <=> FADH2 + Crotonoyl-CoA (R01175, EC 1.3.3.6). Catalysed by acyl-CoA oxidase: KV397_14480.
* (S)-3-Hydroxybutanoyl-CoA <=> Acetoacetyl-CoA. (S)-3-Hydroxybutanoyl-CoA + NADP+ <=> Acetoacetyl-CoA + NADPH + H+ (R01976, EC 1.1.1.157). Catalysed by 3-hydroxybutyryl-CoA dehydrogenase: KV397_03205, KV397_11740.
* 2-Oxoglutarate => Succinyl-CoA. 2-Oxoglutarate + CoA + NAD+ <=> Succinyl-CoA + CO2 + NADH + H+ (R08549, EC 1.2.1.105). Catalysed by dihydrolipoyl dehydrogenase: lpdA; multifunctional 2-oxoglutarate metabolism enzyme: KV397_10185.
* alpha-D-Glucose 6-phosphate <=> beta-D-Fructose 6-phosphate (R02740, EC 5.3.1.9). Catalysed by glucose-6-phosphate isomerase: KV397_07145; glucose-6-phosphate isomerase, archaeal: KV397_01920.
* L-Serine => Ammonia + Pyruvate. L-Serine <=> Pyruvate + Ammonia (R00220, EC 4.3.1.17, 4.3.1.19). Catalysed by L-serine dehydratase: KV397_13820; threonine dehydratase: ilvA (KV397_11155).
* D-Gluconic acid => 6-Phospho-D-gluconate. ATP + D-Gluconic acid <=> ADP + 6-Phospho-D-gluconate (R01737, EC 2.7.1.12). Catalysed by gluconokinase: KV397_05165.
* Formaldehyde => 5,10-Methylenetetrahydromethanopterin. 5,6,7,8-Tetrahydromethanopterin + Formaldehyde <=> 5,10-Methylenetetrahydromethanopterin + H2O (R08058, EC 4.2.1.147). Catalysed by 5,6,7,8-tetrahydromethanopterin hydro-lyase: fae (KV397_11365).

Modules complete in this genome
* Serine biosynthesis, glycerate-3P => serine (M00020)
* Cysteine biosynthesis, serine => cysteine (M00021)
* Citrate cycle, first carbon oxidation, oxaloacetate => 2-oxoglutarate (M00010)
* Citrate cycle, second carbon oxidation, 2-oxoglutarate => oxaloacetate (M00011)
* Glyoxylate cycle (M00012)
* Glycolysis, core module involving three-carbon compounds (M00002)
* Pentose phosphate pathway (Pentose phosphate cycle) (M00004)
* PRPP biosynthesis, ribose-5P => PRPP (M00005)
* Pentose phosphate pathway, oxidative phase, glucose-6P => ribulose-5P (M00006)
* Glycolysis (Embden-Meyerhof pathway), glucose => pyruvate (M00001)
* Pentose phosphate pathway, non-oxidative phase, fructose-6P => ribose-5P (M00007)
* Citrate cycle (TCA cycle, Krebs cycle) (M00009)
* Glycine cleavage system (M00621)
* Phosphate acetyltransferase-acetate kinase pathway, acetyl-CoA => acetate (M00579)
* CAM (Crassulacean acid metabolism), dark (M00168)
* Pyruvate oxidation, pyruvate => acetyl-CoA (M00307)
* Methylcitrate cycle (M00982)
